Oxford Tomato Core Model (ljs1002/Shameer-et-al-Predicting-metabolism-during-growth-by-osmotic-cell-expansion): isoleucine biosynthesis I (from threonine)
Organism: an organism or community that the file does not name
6 reactions.

reaction | equation | compartment | EC | gene rule | PMID
THREDEHYD_RXN_p: THREDEHYD-RXN:Threonine dehydratase | L-Threonine => NH3 + 2-OXOBUTANOATE | plastid | 4.3.1.19 | - | -
ACETOOHBUTSYN_RXN_p: ACETOOHBUTSYN-RXN:Acetolactate synthase | 2-OXOBUTANOATE + H+ + Pyruvate => 2-ACETO-2-HYDROXY-BUTYRATE + CARBON-DIOXIDE | plastid | 2.2.1.6 | - | -
ACETOOHBUTREDUCTOISOM_RXN_p: ACETOOHBUTREDUCTOISOM-RXN:Ketol-acid reductoisomerase | H+ + 2-ACETO-2-HYDROXY-BUTYRATE + NADPH => 1-KETO-2-METHYLVALERATE + NADP | plastid | 1.1.1.86 | - | -
DIHYDROXYMETVALDEHYDRAT_RXN_p: DIHYDROXYMETVALDEHYDRAT-RXN:Dihydroxy-acid dehydratase | 1-KETO-2-METHYLVALERATE => H2O + 2-KETO-3-METHYL-VALERATE | plastid | 4.2.1.9 | - | -
BRANCHED_CHAINAMINOTRANSFERILEU_RXN_p: BRANCHED-CHAINAMINOTRANSFERILEU-RXN:Branched-chain amino acid aminotransferase | L-Isoleucine + 2-KETOGLUTARATE <=> L-Glutamate + 2-KETO-3-METHYL-VALERATE | plastid | 2.6.1.42 | - | -
BRANCHED_CHAINAMINOTRANSFERILEU_RXN_m: BRANCHED-CHAINAMINOTRANSFERILEU-RXN:Branched-chain amino acid aminotransferase | 2-KETOGLUTARATE + L-Isoleucine <=> L-Glutamate + 2-KETO-3-METHYL-VALERATE | mitochondrion | 2.6.1.42 | - | -